AGORA2 Escherichia coli DEC15E: Others
Organism: Escherichia coli DEC15E
6 reactions and 9 genes.

reaction | equation | compartment | EC | gene rule | PMID
Carnityl-CoA dehydratse | L-Carnitinyl-CoA <=> crotonobetainyl-CoA + H2O | cytosol | 4.2.1.149 | BD72_RS23095 or WP_000004404.1 | -
2,3-dihydroxybenzoate adenylate synthase | 2,3-Dihydroxybenzoate + ATP + H+ => (2,3-Dihydroxybenzoyl)adenylate + Diphosphate | cytosol | 2.7.7.58 | BD72_RS20670 | -
Protein arginine iminohydrolase | L-Arginyl-Protein + H2O + H+ <=> Ammonium + Protein L-citrulline | cytosol | - | WP_000776395.1 or BD72_RS21005 | -
NADPH protein-disulfide oxidoreductase | NADP+ + Protein dithiol <=> H+ + NADPH + Protein disulfide | cytosol | - | BD72_RS01185 | -
triphosphoribosyl-dephospho-CoA synthase | ATP + Dephospho-CoA + H+ <=> Adenine + 2-(5-triphosphoribosyl)-3-dephospho-CoA | cytosol | - | BD72_RS09935 or WP_001295473.1 | -
Peptide-methionine thioredoxin-disulfide S-oxidoreductase | H2O + Peptide-L-methionine + Oxidized thioredoxin <=> Peptide-L-methionine (R)-S-oxide + Reduced thioredoxin | cytosol | - | BD72_RS13835 | -